AGORA2 Citrobacter sp KTE30: Glutathione metabolism
Organism: Citrobacter sp KTE30
8 reactions and 14 genes.

1. (5-Glutamyl)-peptide:amino-acid 5-glutamyltransferase, EC 2.3.2.2
   L-3-Cyanoalanine + L-glutamate + H+ <-> gamma-Glutamyl-beta-cyanoalanine + H2O  (cytosol)
   Genes: WC1_RS02730

2. (5-Glutamyl)-peptide:amino-acid 5-glutamyltransferase, EC 2.3.2.2
   L-3-Cyanoalanine + L-glutamate + 2 H+ -> gamma-Glutamyl-3-aminopropiononitrile + CO2 + H2O  (cytosol)
   Genes: WC1_RS02730

3. Alanyl Aminopeptidase (Cys-Gly), EC 3.4.11.1, 3.4.11.2, 3.4.11.23, 3.4.13.-, 3.4.13.18
   L-cysteinylglycine + H2O -> L-cysteine + Glycine  (cytosol)
   Genes: WC1_RS19835 or WC1_RS21140 or WC1_RS08035 or WC1_RS16055 or WC1_RS19290 or WC1_RS16465 or WC1_RS07435 or (WC1_RS16465 or WC1_RS03920 or WC1_RS07620)

4. Gamma-Glutamylcysteine Synthetase, EC 6.3.2.2
   ATP + L-cysteine + L-glutamate -> ADP + gamma-L-Glutamyl-L-cysteine + H+ + phosphate  (cytosol)
   Genes: WC1_RS06295

5. Glutathione Synthetase, EC 6.3.2.3
   ATP + gamma-L-Glutamyl-L-cysteine + Glycine -> ADP + Reduced glutathione + H+ + phosphate  (cytosol)
   Genes: WC1_RS05020

6. Glutathione Peroxidase, EC 1.11.1.9
   2 Reduced glutathione + Hydrogen peroxide -> Oxidized glutathione + 2 H2O  (cytosol)
   Genes: WC1_RS13975

7. glutathione disulfide reductase, EC 1.8.1.7
   2 Reduced glutathione + NADP+ <-> Oxidized glutathione + H+ + NADPH  (cytosol)
   Genes: WC1_RS02505

8. Gamma-glutamyltransferase, EC 2.3.2.2
   L-cysteinylglycine + L-glutamate -> Reduced glutathione + H2O  (cytosol)
   Genes: WC1_RS02730